One subsystem of ModelinRefCondition_hgbam_c (bgoli/cbmpy-dev), a genome-scale metabolic model of an organism or community that the file does not name: 5 reactions.
The model file names no subsystems; reactions are grouped by the subsystem or pathway that their identifiers have in BiGG, VMH, KEGG or MetaCyc, so a group may be only a fragment of its pathway.

- 4-Hydroxy-2-oxoglutarate ⇌ Pyruvate + Glyoxylate in the cytosol. 2-dehydro-3-deoxy-phosphogluconate aldolase (EC 4.1.3.16, 4.1.3.42), no gene assigned.
- Glyoxylate + L-Serine ⇌ Glycine + Hydroxypyruvate in the cytosol. serine-glyoxilate aminotransferase (EC 2.6.1.45), no gene assigned.
- O2 + H2O + Glyoxylate ⇌ H+ + Hydrogen peroxide + Oxalate in the cytosol. glyoxylate dehydrogenase (EC 1.2.3.5), no gene assigned.
- O2 + Glycolate → Hydrogen peroxide + Glyoxylate in the cytosol. Glycolate oxidase (EC 1.1.3.15), no gene assigned.
- 2 Ferricytochrome c6 [periplasm] + Formate [cytosol] → H+ [cytosol] + CO2 [cytosol] + 2 Ferrocytochrome c6 [periplasm]. Formate Dehydrogenase (ferrocytochrome c6) (periplasm), no gene assigned.

Subsystem: Glyoxylate and dicarboxylate metabolism